One subsystem of iSDY_1059 (pascalaldo/bigg_models_data), a genome-scale metabolic model of an organism or community that the file does not name: 22 reactions and 25 genes.

1. aconitate isomerase (spontaneous), EC 5.3.3.7
   trans-Aconitate <-> cis-Aconitate  (cytosol)
   Genes: none (spontaneous)

2. Trans-aconitate methyltransferase, EC 2.1.1.144
   S-Adenosyl-L-methionine + trans-Aconitate -> S-Adenosyl-L-homocysteine + E-3-carboxy-2-pentenedioate 6-methyl ester  (cytosol)
   Genes: SDY_1625

3. apolipoprotein N-acyltransferase (phosphatidylethanolamine, periplasm)
   applipoprotein + phosphatidylethanolamine (dihexadecanoyl, n-C16:0) -> lipoprotein + 2-Acyl-sn-glycero-3-phosphoethanolamine (n-C16:0)  (periplasm)
   Genes: SDY_0593 and SDY_1908

4. apolipoprotein N-acyltransferase (phosphatidylglycerol, periplasm)
   Phosphatidylglycerol (dihexadecanoyl, n-C16:0) + applipoprotein -> lipoprotein + 2-Acyl-sn-glycero-3-phosphoglycerol (n-C16:0)  (periplasm)
   Genes: SDY_0593 and SDY_1908

5. ATP maintenance requirement, EC 3.6.1.15, 3.6.1.3, 3.6.1.5
   H2O + ATP -> Phosphate + H+ + ADP  (cytosol)

6. Carbamate kinase, EC 2.7.2.2
   CO2 + ATP + Ammonium <-> 2 H+ + Carbamoyl phosphate + ADP  (cytosol)
   Genes: ybcF

7. Cyanide sulfurtransferase, EC 2.8.1.1
   Thiosulfate + Hydrogen cyanide -> Thiocyanate + H+ + Sulfite  (cytosol)
   Genes: SDY_3650

8. DsbA protein reoxidation reaction (aerobic)
   periplasmic protein disulfide isomerase I (reduced) [periplasm] + Ubiquinone-8 [cytosol] -> Ubiquinol-8 [cytosol] + periplasmic protein disulfide isomerase I (oxidized) [periplasm]
   Genes: SDY_3885 and SDY_1222

9. DsbA protein reoxidation reaction (anaerobic)
   Menaquinone 8 [cytosol] + periplasmic protein disulfide isomerase I (reduced) [periplasm] -> Menaquinol 8 [cytosol] + periplasmic protein disulfide isomerase I (oxidized) [periplasm]
   Genes: SDY_3885 and SDY_1222

10. DsbC:glutathione thiotransferase
   protein disulfide isomerase II (oxidized) + 2 Reduced glutathione -> protein disulfide isomerase II (reduced) + Oxidized glutathione  (periplasm)
   Genes: SDY_3189

11. DsbD reductase
   fused thiol:disulfide interchange protein (oxidized) + Reduced thioredoxin -> Oxidized thioredoxin + fused thiol:disulfide interchange protein (reduced)  (cytosol)
   Genes: (SDY_4441 and SDY_2825) or (SDY_4441 and SDY_3968)

12. flavodoxin reductase (NADPH)
   2 flavodoxin semi oxidized + NADPH -> NADP+ + 2 Flavodoxin reduced + H+  (cytosol)
   Genes: (SDY_0624 and SDY_3820) or (SDY_3187 and SDY_3820)

13. glutaredoxin reductase, EC 1.8.4.2
   glutaredoxin (oxidized) + 2 Reduced glutathione -> glutaredoxin (reduced) + Oxidized glutathione  (cytosol)
   Genes: SDY_2089 or SDY_4043 or SDY_1880 or SDY_0746

14. glutathione peridoxase, EC 1.11.1.9
   Hydrogen peroxide + 2 Reduced glutathione -> 2 H2O + Oxidized glutathione  (cytosol)
   Genes: SDY_1805

15. HCO3 equilibration reaction, EC 4.2.1.1
   CO2 + H2O <-> Bicarbonate + H+  (cytosol)
   Genes: SDY_0035

16. oxamate transcarbamoylase, EC 2.1.3.5
   Phosphate + Oxalureate -> Carbamoyl phosphate + Oxamate  (cytosol)

17. Selenophosphate synthase, EC 2.7.9.3
   Selenide + H2O + ATP -> AMP + Phosphate + Selenophosphate  (cytosol)
   Genes: SDY_1509

18. superoxide dismutase, EC 1.15.1.1
   2 Superoxide anion + 2 H+ -> O2 + Hydrogen peroxide  (cytosol)
   Genes: SDY_3838 or SDY_1882 Closed in the default model.

19. superoxide dismutase, EC 1.15.1.1
   2 H+ + 2 Superoxide anion -> O2 + Hydrogen peroxide  (periplasm)
   Genes: SDY_1870 Closed in the default model.

20. hydrogen peroxide reductase (thioredoxin), EC 1.11.1.15, 1.11.1.16
   Hydrogen peroxide + Reduced thioredoxin -> Oxidized thioredoxin + 2 H2O  (cytosol)
   Genes: (SDY_2669 and SDY_3968) or (SDY_2669 and SDY_2825) or SDY_1805

21. uricase, EC 1.7.3.3
   Urate + O2 + 2 H2O -> Allantoin + CO2 + Hydrogen peroxide  (cytosol)

22. flavodoxin reductase NADPH, EC 1.19.1.1, 1.19.1.
   H+ + NADPH + flavodoxin-oxidized -> NADP+ + flavodoxin-reduced  (cytosol)
   Genes: (SDY_0624 and SDY_3820) or (SDY_3187 and SDY_3820)

Genes: SDY_1625, SDY_0593, SDY_1908, ybcF, SDY_3650, SDY_3885, SDY_1222, SDY_3189, SDY_4441, SDY_2825, SDY_3968, SDY_0624, SDY_3820, SDY_3187, SDY_2089, SDY_4043, SDY_1880, SDY_0746, SDY_1805, SDY_0035, SDY_1509, SDY_3838, SDY_1882, SDY_1870, SDY_2669

Subsystem: Unassigned